One subsystem of 97138.0 (lanl/friendlyNets), a genome-scale metabolic model of Clostridium sp. MD294: 9 reactions and 8 genes.
The model file names no subsystems; reactions are grouped by the subsystem or pathway that their identifiers have in BiGG, VMH, KEGG or MetaCyc, so a group may be only a fragment of its pathway.

1. UDP-N-acetylmuramate:NADP+ oxidoreductase, EC 1.1.1.158, 1.3.1.98
   NADP + UDP-MurNAc ⇌ UDP-N-acetylglucosamine enolpyruvate + NADPH + H+  (cytosol)
   Genes: USF30476.1

2. chitobiose N-acetylglucosaminohydrolase, EC 3.2.1.52
   Chitobiose + H2O → 2 N-Acetyl-D-glucosamine  (cytosol)
   Genes: USF29389.1

3. Acetyl-CoA:D-glucosamine-1-phosphate N-acetyltransferase, EC 2.3.1.157
   D-Glucosamine1-phosphate + Acetyl-CoA → N-Acetyl-D-glucosamine1-phosphate + CoA + H+  (cytosol)
   Genes: USF29426.1 and USF29426.1

4. UTP:N-acetyl-alpha-D-glucosamine-1-phosphate uridylyltransferase, EC 2.7.7.23
   UTP + N-Acetyl-D-glucosamine1-phosphate → PPi + UDP-N-acetylglucosamine  (cytosol)
   Genes: USF29426.1 and USF29426.1

5. UDP-N-acetyl-D-glucosamine 2-epimerase, EC 3.2.1.183, 5.1.3.14
   H2O + UDP-N-acetylglucosamine → N-Acetyl-D-mannosamine + UDP  (cytosol)
   Genes: USF29684.1

6. UDP-N-acetyl-D-glucosamine 2-epimerase, EC 5.1.3.14
   UDP-N-acetylglucosamine ⇌ UDP-N-acetyl-D-mannosamine  (cytosol)
   Genes: USF29684.1

7. Phosphoenolpyruvate:UDP-N-acetyl-D-glucosamine 1-carboxyvinyl-transferase, EC 2.5.1.7
   UDP-N-acetylglucosamine + Phosphoenolpyruvate → Phosphate + UDP-N-acetylglucosamine enolpyruvate  (cytosol)
   Genes: USF29476.1 or USF30462.1 or USF29230.1

8. UDP-N-acetyl-D-glucosamine 4-epimerase, EC 5.1.3.2, 5.1.3.7
   UDP-N-acetylglucosamine → UDP-N-acetyl-D-galactosamine  (cytosol)

9. D-Glucosamine 1-phosphate 1,6-phosphomutase, EC 5.4.2.10
   D-Glucosamine1-phosphate ⇌ D-Glucosamine phosphate  (cytosol)
   Genes: USF29556.1

Subsystem: Amino sugar and nucleotide sugar metabolism